One subsystem of Flavobacterium_sp__S21_bc17__testmultiplegenomes_RAST_fbamodel_SEED_model (TheMEMOLab/SalmonMicrobialGenomeAtlas_SMGA), a genome-scale metabolic model of Flavobacterium sp.: 5 reactions and 4 genes.
The model file names no subsystems; reactions are grouped by the subsystem or pathway that their identifiers have in BiGG, VMH, KEGG or MetaCyc, so a group may be only a fragment of its pathway.

- ATP + BIOT => PPi + Biotinyl-5-AMP in the cytosol_0. Biotin:CoA ligase (AMP-forming) (EC 6.2.1.11, 6.3.4.10, 6.3.4.11), encoded by Flavobacterium_sp._S21_bc17__testmultiplegenomes.RAST.CDS.2552.
- Biotinyl-5-AMP + Apo-[carboxylase] <=> AMP + H+ + Holo-[carboxylase] in the cytosol_0. Biotinyl-5'-AMP:apo-[carboxylase] ligase (AMP-forming) (EC 6.3.4.10, 6.3.4.11, 6.3.4.15), encoded by Flavobacterium_sp._S21_bc17__testmultiplegenomes.RAST.CDS.2552.
- L-Alanine + H+ + Pimeloyl-CoA => CoA + CO2 + 8-Amino-7-oxononanoate in the cytosol_0. 6 Carboxyhexanoyl CoA L alanine C carboxyhexanoyltransferase decarboxylating (EC 2.3.1.47), encoded by Flavobacterium_sp._S21_bc17__testmultiplegenomes.RAST.CDS.3926.
- S-Adenosyl-L-methionine + 8-Amino-7-oxononanoate <=> 7-8-Diaminononanoate + S-Adenosyl-4-methylthio-2-oxobutanoate in the cytosol_0. S-Adenosyl-L-methionine:8-amino-7-oxononanoate aminotransferase (EC 2.6.1.62), encoded by Flavobacterium_sp._S21_bc17__testmultiplegenomes.RAST.CDS.3928.
- ATP + CO2 + 7-8-Diaminononanoate => ADP + Phosphate + 3 H+ + Dethiobiotin in the cytosol_0. 7,8-Diaminononanoate:carbon-dioxide cyclo-ligase (EC 6.3.3.3), encoded by Flavobacterium_sp._S21_bc17__testmultiplegenomes.RAST.CDS.3927.

Genes: Flavobacterium_sp._S21_bc17__testmultiplegenomes.RAST.CDS.2552, Flavobacterium_sp._S21_bc17__testmultiplegenomes.RAST.CDS.3928, Flavobacterium_sp._S21_bc17__testmultiplegenomes.RAST.CDS.3927, Flavobacterium_sp._S21_bc17__testmultiplegenomes.RAST.CDS.3926

Subsystem: Biotin metabolism